One subsystem of Path2Models BMID000000140340, a genome-scale metabolic model of Apple proliferation phytoplasma: 1 reaction and 2 genes.
The model assigns no subsystems; reactions are grouped by the KEGG pathway of their KEGG reaction, so a group may be only a fragment of its pathway. Arrows are two-way because the pipeline did not curate directions.

1. alpha-D-Glucose 6-phosphate ketol-isomerase, EC 5.3.1.9
   beta-D-fructofuranose 6-phosphate(2-) <-> alpha-D-glucose 6-phosphate(2-)  (intracellular)
   Genes: ATP_00377 or MetaCyc_GC0T_404_MONOMER

Genes: ATP_00377, MetaCyc_GC0T_404_MONOMER

Subsystem: Amino sugar and nucleotide sugar metabolism